One subsystem of JX_bin_29_pep (JianfengLiu1/Biohydrogen_GEMs_iMeta), a genome-scale metabolic model of an organism or community that the file does not name: 57 reactions and 32 genes.
The model file names no subsystems; reactions are grouped by the subsystem or pathway that their identifiers have in BiGG, VMH, KEGG or MetaCyc, so a group may be only a fragment of its pathway.

reaction | equation | compartment | EC | gene rule | PMID
Acetate reversible transport via proton symport | Acetate [cytosol] + H+ [extracellular space] -> Acetate [extracellular space] + H+ [cytosol] | several | - | - | -
L-alanine transport via ABC system | L-Alanine [extracellular space] + ATP [cytosol] + H2O [cytosol] -> ADP [cytosol] + L-Alanine [cytosol] + H+ [cytosol] + Phosphate [cytosol] | several | - | JX_bin_29_GM000939 | -
L-arabinose transport via ABC system | L-Arabinose [extracellular space] + ATP [cytosol] + H2O [cytosol] -> ADP [cytosol] + L-Arabinose [cytosol] + H+ [cytosol] + Phosphate [cytosol] | several | 3.6.3.17 | JX_bin_29_GM000306 and JX_bin_29_GM000704 | -
L-aspartate transport via ABC system | L-Aspartate [extracellular space] + ATP [cytosol] + H2O [cytosol] -> ADP [cytosol] + L-Aspartate [cytosol] + H+ [cytosol] + Phosphate [cytosol] | several | 3.6.3.21 | JX_bin_29_GM000939 | -
Biotin ABC transporter | ATP [cytosol] + Biotin [extracellular space] + H2O [cytosol] -> ADP [cytosol] + Biotin [cytosol] + H+ [cytosol] + Phosphate [cytosol] | several | - | JX_bin_29_GM000943 and JX_bin_29_GM000944 and JX_bin_29_GM000945 | -
Calcium efflux  via ABC system | ATP [cytosol] + Calcium [cytosol] + H2O [cytosol] -> ADP [cytosol] + Calcium [extracellular space] + H+ [cytosol] + Phosphate [cytosol] | several | 3.6.3.8 | JX_bin_29_GM000286 | -
Choline transport via ABC system | ATP [cytosol] + Choline [extracellular space] + H2O [cytosol] -> ADP [cytosol] + Choline [cytosol] + H+ [cytosol] + Phosphate [cytosol] | several | - | JX_bin_29_GM000939 | -
CMP transport inout via proton symport | CMP [extracellular space] + H+ [extracellular space] -> CMP [cytosol] + H+ [cytosol] | several | - | - | -
COAt | CoA [extracellular space] <-> CoA [cytosol] | several | - | - | -
Cobalt transport via ABC system | ATP [cytosol] + Co2+ [extracellular space] + H2O [cytosol] -> ADP [cytosol] + Co2+ [cytosol] + H+ [cytosol] + Phosphate [cytosol] | several | - | JX_bin_29_GM000943 and JX_bin_29_GM000944 and JX_bin_29_GM000945 | -
L-cysteine transport via ABC system | ATP [cytosol] + L-Cysteine [extracellular space] + H2O [cytosol] -> ADP [cytosol] + L-Cysteine [cytosol] + H+ [cytosol] + Phosphate [cytosol] | several | 3.6.3.21 | JX_bin_29_GM000939 | -
Major Facilitator(MFS) TCDB:2.A.1.14.6 | Chloride [extracellular space] <-> Chloride [cytosol] | several | - | - | -
Copper export via ATPase | ATP [cytosol] + Copper [cytosol] + H2O [cytosol] -> ADP [cytosol] + Copper [extracellular space] + H+ [cytosol] + Phosphate [cytosol] | several | 3.6.3.4 | JX_bin_29_GM000916 | -
Dextrin transport in via proton symport | Dextrin [extracellular space] + H+ [extracellular space] -> Dextrin [cytosol] + H+ [cytosol] | several | - | - | -
Deoxyribose transport in via proton symporter | Deoxyribose [extracellular space] + H+ [extracellular space] -> Deoxyribose [cytosol] + H+ [cytosol] | several | - | - | -
DTMP transport inout via proton symport | DTMP [extracellular space] + H+ [extracellular space] -> DTMP [cytosol] + H+ [cytosol] | several | - | - | -
Iron (II) transport via ABC system | ATP [cytosol] + Fe2+ [extracellular space] + H2O [cytosol] -> ADP [cytosol] + Fe2+ [cytosol] + H+ [cytosol] + Phosphate [cytosol] | several | - | JX_bin_29_GM000821 | -
D galactose transport in via proton symport | D-Galactose [extracellular space] + H+ [extracellular space] -> D-Galactose [cytosol] + H+ [cytosol] | several | - | JX_bin_29_GM000018 | -
D-glucose transport via ABC system | ATP [cytosol] + D-Glucose [extracellular space] + H2O [cytosol] -> ADP [cytosol] + D-Glucose [cytosol] + H+ [cytosol] + Phosphate [cytosol] | several | 3.6.3.17 | (JX_bin_29_GM000261 and JX_bin_29_GM000262) or (JX_bin_29_GM000262 and JX_bin_29_GM000704) | -
L-glutamine transport via ABC system | ATP [cytosol] + L-Glutamine [extracellular space] + H2O [cytosol] -> ADP [cytosol] + L-Glutamine [cytosol] + H+ [cytosol] + Phosphate [cytosol] | several | 3.6.3.21 | JX_bin_29_GM000065 or JX_bin_29_GM000939 | -
Glucan transport via ATP transporter | ATP [cytosol] + Beta-1,3/1,4-glucan (Barley, n=6, Glc beta1->3,4 Glc) [extracellular space] + H2O [cytosol] -> ADP [cytosol] + Beta-1,3/1,4-glucan (Barley, n=6, Glc beta1->3,4 Glc) [cytosol] + H+ [cytosol] + Phosphate [cytosol] | several | - | - | -
Glucan transport via ATP transporter | ATP [cytosol] + Beta-1,3/1,4-glucan (Barley, n=4, Glc beta1->3,4 Glc) [extracellular space] + H2O [cytosol] -> ADP [cytosol] + Beta-1,3/1,4-glucan (Barley, n=4, Glc beta1->3,4 Glc) [cytosol] + H+ [cytosol] + Phosphate [cytosol] | several | - | - | -
L-glutamate transport via ABC system | ATP [cytosol] + L-Glutamate [extracellular space] + H2O [cytosol] -> ADP [cytosol] + L-Glutamate [cytosol] + H+ [cytosol] + Phosphate [cytosol] | several | 3.6.3.21 | JX_bin_29_GM000939 | -
Glycine betaine transport via ABC system | ATP [cytosol] + Glycine betaine [extracellular space] + H2O [cytosol] -> ADP [cytosol] + Glycine betaine [cytosol] + H+ [cytosol] + Phosphate [cytosol] | several | - | JX_bin_29_GM000939 | -
Sn-Glycerol 3-phosphate transport via ABC system | ATP [cytosol] + Glycerol 3-phosphate [extracellular space] + H2O [cytosol] -> ADP [cytosol] + Glycerol 3-phosphate [cytosol] + H+ [cytosol] + Phosphate [cytosol] | several | 3.6.3.20 | JX_bin_29_GM000305 | -
H2s transport (diffusion) | Hydrogen sulfide [cytosol] <-> Hydrogen sulfide [extracellular space] | several | - | none (spontaneous) | -
L-histidine transport via ABC system | ATP [cytosol] + H2O [cytosol] + L-Histidine [extracellular space] -> ADP [cytosol] + H+ [cytosol] + L-Histidine [cytosol] + Phosphate [cytosol] | several | 3.6.3.21 | JX_bin_29_GM000939 | -
L-isoleucine transport via ABC system | ATP [cytosol] + H2O [cytosol] + L-Isoleucine [extracellular space] -> ADP [cytosol] + H+ [cytosol] + L-Isoleucine [cytosol] + Phosphate [cytosol] | several | - | JX_bin_29_GM000939 | -
Lactose transport via ABC system (import) | ATP [cytosol] + H2O [cytosol] + Lactose [extracellular space] -> ADP [cytosol] + H+ [cytosol] + Lactose [cytosol] + Phosphate [cytosol] | several | - | (JX_bin_29_GM000261 and JX_bin_29_GM000262) or (JX_bin_29_GM000262 and JX_bin_29_GM000704) | -
L-leucine transport via ABC system | ATP [cytosol] + H2O [cytosol] + L-Leucine [extracellular space] -> ADP [cytosol] + H+ [cytosol] + L-Leucine [cytosol] + Phosphate [cytosol] | several | - | JX_bin_29_GM000939 | -
Laminoribiose transport via ABC-transporter | ATP [cytosol] + H2O [cytosol] + Laminaribiose [extracellular space] -> ADP [cytosol] + H+ [cytosol] + Laminaribiose [cytosol] + Phosphate [cytosol] | several | - | - | -
Maltohexaose transport via ABC system | ATP [cytosol] + H2O [cytosol] + Maltohexaose [extracellular space] -> ADP [cytosol] + H+ [cytosol] + Maltohexaose [cytosol] + Phosphate [cytosol] | several | - | JX_bin_29_GM000649 | -
Maltotriose transport via ABC system | ATP [cytosol] + H2O [cytosol] + Maltotriose [extracellular space] -> ADP [cytosol] + H+ [cytosol] + Maltotriose [cytosol] + Phosphate [cytosol] | several | 3.6.3 | JX_bin_29_GM000649 | -
Maltose transport via ABC system | ATP [cytosol] + H2O [cytosol] + Maltose [extracellular space] -> ADP [cytosol] + H+ [cytosol] + Maltose [cytosol] + Phosphate [cytosol] | several | 3.6.3.19 | JX_bin_29_GM000262 or JX_bin_29_GM000649 or (JX_bin_29_GM000261 and JX_bin_29_GM000262) or (JX_bin_29_GM000262 and JX_bin_29_GM000704) or (JX_bin_29_GM000651 and JX_bin_29_GM000652) | -
D-methionine transport via ABC system | ATP [cytosol] + H2O [cytosol] + D-Methionine [extracellular space] -> ADP [cytosol] + H+ [cytosol] + D-Methionine [cytosol] + Phosphate [cytosol] | several | - | JX_bin_29_GM000853 or (JX_bin_29_GM000853 and JX_bin_29_GM000854) | -
L-methionine transport via ABC system | ATP [cytosol] + H2O [cytosol] + L-Methionine [extracellular space] -> ADP [cytosol] + H+ [cytosol] + L-Methionine [cytosol] + Phosphate [cytosol] | several | - | JX_bin_29_GM000853 or JX_bin_29_GM000939 | -
Magnesium transport in/out via permease (no H+) | Magnesium [cytosol] <-> Magnesium [extracellular space] | several | - | JX_bin_29_GM000188 | -
Manganese transport via ABC system | ATP [cytosol] + H2O [cytosol] + Manganese [extracellular space] -> ADP [cytosol] + H+ [cytosol] + Manganese [cytosol] + Phosphate [cytosol] | several | 3.6.3.35 | JX_bin_29_GM000715 or (JX_bin_29_GM000714 and JX_bin_29_GM000716 and JX_bin_29_GM000717) | -
NADH: quinone oxidoreductas, NQR-type | 4 H+ [cytosol] + Sodium [cytosol] + NADH [cytosol] + Ubiquinone-8 [cytosol] -> 3 H+ [periplasm] + Sodium [periplasm] + NAD+ [cytosol] + Ubiquinol-8 [cytosol] | several | - | JX_bin_29_GM000526 and JX_bin_29_GM000528 | -
Propanoyl phosphate transport (transport mechanism unknown - evidence from biolog data) | Propanoyl phosphate [extracellular space] <-> Propanoyl phosphate [cytosol] | several | - | - | -
L-proline transport via ABC system | ATP [cytosol] + H2O [cytosol] + L-Proline [extracellular space] -> ADP [cytosol] + H+ [cytosol] + Phosphate [cytosol] + L-Proline [cytosol] | several | - | JX_bin_29_GM000065 or JX_bin_29_GM000939 | -
O Phospho L serine transport in via proton symport | H+ [extracellular space] + O-Phospho-L-serine [extracellular space] -> H+ [cytosol] + O-Phospho-L-serine [cytosol] | several | - | - | -
Putrescine transport via ABC system | ATP [cytosol] + H2O [cytosol] + Putrescine [extracellular space] -> ADP [cytosol] + H+ [cytosol] + Phosphate [cytosol] + Putrescine [cytosol] | several | 3.6.3.31 | JX_bin_29_GM000166 or (JX_bin_29_GM000166 and JX_bin_29_GM000167 and JX_bin_29_GM000168) | -
Riboflavin transport in via proton symport | H+ [extracellular space] + Riboflavin C17H20N4O6 [extracellular space] -> H+ [cytosol] + Riboflavin C17H20N4O6 [cytosol] | several | - | JX_bin_29_GM000943 and JX_bin_29_GM000944 and JX_bin_29_GM000945 | -
D-ribose transport via ABC system | ATP [cytosol] + H2O [cytosol] + D-Ribose [extracellular space] -> ADP [cytosol] + H+ [cytosol] + Phosphate [cytosol] + D-Ribose [cytosol] | several | 3.6.3.17 | JX_bin_29_GM000065 or (JX_bin_29_GM000261 and JX_bin_29_GM000262) or (JX_bin_29_GM000262 and JX_bin_29_GM000704) | -
Spermidine transport via ABC system | ATP [cytosol] + H2O [cytosol] + Spermidine [extracellular space] -> ADP [cytosol] + H+ [cytosol] + Phosphate [cytosol] + Spermidine [cytosol] | several | 3.6.3.31 | JX_bin_29_GM000166 or JX_bin_29_GM000168 | -
Sulfur diffusion | Sulfur [extracellular space] <-> Sulfur [cytosol] | several | - | none (spontaneous) | -
Uracil transport in via proton symport | H+ [extracellular space] + Uracil [extracellular space] -> H+ [cytosol] + Uracil [cytosol] | several | - | JX_bin_29_GM000769 | -
L-valine transport via ABC system | ATP [cytosol] + H2O [cytosol] + L-Valine [extracellular space] -> ADP [cytosol] + H+ [cytosol] + Phosphate [cytosol] + L-Valine [cytosol] | several | - | JX_bin_29_GM000939 | -
Xylotriose ABC transport | ATP [cytosol] + H2O [cytosol] + Xylotriose [extracellular space] -> ADP [cytosol] + H+ [cytosol] + Phosphate [cytosol] + Xylotriose [cytosol] | several | - | - | -
Xylobiose ABC transport | ATP [cytosol] + H2O [cytosol] + Xylobiose [extracellular space] -> ADP [cytosol] + H+ [cytosol] + Phosphate [cytosol] + Xylobiose [cytosol] | several | - | - | -
Zinc transport via ABC system | ATP [cytosol] + H2O [cytosol] + Zinc [extracellular space] -> ADP [cytosol] + H+ [cytosol] + Phosphate [cytosol] + Zinc [cytosol] | several | 3.6.3.5 | JX_bin_29_GM000433 or JX_bin_29_GM000434 | -
Facilitated diffusion | Folate [extracellular space] -> Folate [cytosol] | several | - | JX_bin_29_GM000943 and JX_bin_29_GM000944 and JX_bin_29_GM000945 | -
ADD_xyl | Diphosphate [extracellular space] + H+ [extracellular space] -> Diphosphate [cytosol] + H+ [cytosol] | several | - | - | -
FEexchange | Iron (Fe3+) [extracellular space] <-> Iron (Fe3+) [cytosol] | several | - | - | -
PIexchange | Phosphate [extracellular space] <-> Phosphate [cytosol] | several | - | - | -
D-fructose transport via PEP:Pyr PTS | D-Fructose [extracellular space] + Phosphoenolpyruvate [cytosol] -> D-Fructose 1-phosphate [cytosol] + Pyruvate [cytosol] | several | - | - | -

Subsystem: Transport